Pathway: Biosynthesis of cofactors - Campylobacter sp. RM16704
KEGG pathway camr01240
Organism: Campylobacter sp. RM16704 (Prokaryotes > Bacteria > Campylobacterota > Campylobacter)
Derived from the reference map by orthology, which does not show that the pathway is active here.
Class: Pathway map

[Heme biosynthesis, plants and bacteria, glutamate => heme (module M00121, complete in this genome)]
Step 1: L-Glutamate => L-Glutamyl-tRNA(Glu). tRNA(Glu) + L-Glutamate + ATP <=> L-Glutamyl-tRNA(Glu) + Diphosphate + AMP (R05578, EC 6.1.1.17, 6.1.1.24). Catalysed by glutamyl-tRNA synthetase: gltX2 (CAQ16704_1305); nondiscriminating glutamyl-tRNA synthetase: gltX1 (CAQ16704_0828).
Step 2: L-Glutamyl-tRNA(Glu) => (S)-4-Amino-5-oxopentanoate. L-Glutamyl-tRNA(Glu) + NADPH + H+ <=> (S)-4-Amino-5-oxopentanoate + tRNA(Glu) + NADP+ (R04109, EC 1.2.1.70). Catalysed by glutamyl-tRNA reductase: hemA (CAQ16704_0770).
Step 3: (S)-4-Amino-5-oxopentanoate => 5-Aminolevulinate. 5-Aminolevulinate <=> (S)-4-Amino-5-oxopentanoate (R02272, EC 5.4.3.8). Catalysed by glutamate-1-semialdehyde 2,1-aminomutase: hemL (CAQ16704_0613).
Step 4: 5-Aminolevulinate => Porphobilinogen. 2 5-Aminolevulinate <=> Porphobilinogen + 2 H2O (R00036, EC 4.2.1.24). Catalysed by porphobilinogen synthase: hemB (CAQ16704_1124).
Step 5: Porphobilinogen => Hydroxymethylbilane. 4 Porphobilinogen + H2O <=> Hydroxymethylbilane + 4 Ammonia (R00084, EC 2.5.1.61). Catalysed by hydroxymethylbilane synthase: hemC (CAQ16704_0773).
Step 6: Hydroxymethylbilane => Uroporphyrinogen III. Hydroxymethylbilane <=> Uroporphyrinogen III + H2O (R03165, EC 4.2.1.75). Catalysed by uroporphyrinogen-III synthase: hemD (CAQ16704_1114).
Step 7: Uroporphyrinogen III => Coproporphyrinogen III. Uroporphyrinogen III <=> Coproporphyrinogen III + 4 CO2 (R03197, EC 4.1.1.37). Catalysed by uroporphyrinogen decarboxylase: hemE (CAQ16704_0560).
Step 8: Coproporphyrinogen III => Protoporphyrinogen IX. Coproporphyrinogen III + 2 S-Adenosyl-L-methionine <=> Protoporphyrinogen IX + 2 CO2 + 2 L-Methionine + 2 5'-Deoxyadenosine (R06895, EC 1.3.98.3). Catalysed by oxygen-independent coproporphyrinogen III oxidase: hemN2 (CAQ16704_1126).
Step 9: Protoporphyrinogen IX => Protoporphyrin. Protoporphyrinogen IX + 3 Acceptor <=> Protoporphyrin + 3 Reduced acceptor (R12605, EC 1.3.99.-). Catalysed by protoporphyrinogen IX oxidase: CAQ16704_1569.
Step 10: Protoporphyrin => Heme. Protoporphyrin + Fe2+ <=> Heme + 2 H+ (R00310, EC 4.98.1.1). Catalysed by protoporphyrin/coproporphyrin ferrochelatase: hemH (CAQ16704_1058).

[Pyrimidine ribonucleotide biosynthesis, UMP => UDP/UTP,CDP/CTP (module M00052, complete in this genome)]
Step 1: UMP <=> UDP. ATP + UMP <=> ADP + UDP (R00158, EC 2.7.4.22). Catalysed by uridylate kinase: pyrH (CAQ16704_0651).
Step 2: UDP <=> UTP. ATP + UDP <=> ADP + UTP (R00156, EC 2.7.4.6). Catalysed by nucleoside-diphosphate kinase: ndk (CAQ16704_1339).
Step 3: UTP => CTP. ATP + UTP + Ammonia <=> ADP + Orthophosphate + CTP (R00571, EC 6.3.4.2). Catalysed by CTP synthase: pyrG (CAQ16704_0009). Alternatively: ATP + UTP + L-Glutamine + H2O <=> ADP + Orthophosphate + CTP + L-Glutamate (R00573, EC 6.3.4.2). Catalysed by CTP synthase: pyrG.
Step 4: CTP <=> CDP. ATP + CDP <=> ADP + CTP (R00570, EC 2.7.4.6). Catalysed by nucleoside-diphosphate kinase: ndk.

[Coenzyme A biosynthesis, pantothenate => CoA (module M00120, complete in this genome)]
Step 1: Pantothenate => D-4'-Phosphopantothenate. ATP + Pantothenate <=> ADP + D-4'-Phosphopantothenate (R03018, EC 2.7.1.33). Catalysed by type III pantothenate kinase: coaX (CAQ16704_0502).
Step 2: D-4'-Phosphopantothenate => (R)-4'-Phosphopantothenoyl-L-cysteine. CTP + D-4'-Phosphopantothenate + L-Cysteine <=> CMP + Diphosphate + (R)-4'-Phosphopantothenoyl-L-cysteine (R04231, EC 6.3.2.5). Catalysed by phosphopantothenoylcysteine decarboxylase / phosphopantothenate---cysteine ligase: dfp (CAQ16704_0967).
Step 3: (R)-4'-Phosphopantothenoyl-L-cysteine => Pantetheine 4'-phosphate. (R)-4'-Phosphopantothenoyl-L-cysteine <=> Pantetheine 4'-phosphate + CO2 (R03269, EC 4.1.1.36). Catalysed by phosphopantothenoylcysteine decarboxylase / phosphopantothenate---cysteine ligase: dfp.
Step 4: Pantetheine 4'-phosphate => Dephospho-CoA. ATP + Pantetheine 4'-phosphate <=> Diphosphate + Dephospho-CoA (R03035, EC 2.7.7.3). Catalysed by pantetheine-phosphate adenylyltransferase: coaD (CAQ16704_0798).
Step 5: Dephospho-CoA => CoA. ATP + Dephospho-CoA <=> ADP + CoA (R00130, EC 2.7.1.24). Catalysed by dephospho-CoA kinase: coaE (CAQ16704_0053).

[Biotin biosynthesis, pimeloyl-ACP/CoA => biotin (module M00123, complete in this genome)]
Step 1: Pimeloyl-[acyl-carrier protein] => 8-Amino-7-oxononanoate. Pimeloyl-[acyl-carrier protein] + L-Alanine <=> 8-Amino-7-oxononanoate + Acyl-carrier protein + CO2 (R10124, EC 2.3.1.47). Catalysed by 8-amino-7-oxononanoate synthase: bioF (CAQ16704_1394).
Step 2: New starting compound: Pimeloyl-CoA => 8-Amino-7-oxononanoate. Pimeloyl-CoA + L-Alanine <=> 8-Amino-7-oxononanoate + CoA + CO2 (R03210, EC 2.3.1.47). Catalysed by 8-amino-7-oxononanoate synthase: bioF.
Step 3: 8-Amino-7-oxononanoate => 7,8-Diaminononanoate. S-Adenosyl-L-methionine + 8-Amino-7-oxononanoate <=> S-Adenosyl-4-methylthio-2-oxobutanoate + 7,8-Diaminononanoate (R03231, EC 2.6.1.62). Catalysed by adenosylmethionine---8-amino-7-oxononanoate aminotransferase: bioA (CAQ16704_1396).
Step 4: 7,8-Diaminononanoate => Dethiobiotin. ATP + 7,8-Diaminononanoate + CO2 <=> ADP + Orthophosphate + Dethiobiotin (R03182, EC 6.3.3.3). Catalysed by dethiobiotin synthetase: bioD (CAQ16704_1398).
Step 5: Dethiobiotin => Biotin. Dethiobiotin + Sulfur donor + 2 S-Adenosyl-L-methionine + 2 e- + 2 H+ <=> Biotin + 2 L-Methionine + 2 5'-Deoxyadenosine (R01078, EC 2.8.1.6). Catalysed by biotin synthase: bioB (CAQ16704_0158).

[Molybdenum cofactor biosynthesis, GTP => molybdenum cofactor (module M00880, complete in this genome)]
Step 1: GTP => (8S)-3',8-Cyclo-7,8-dihydroguanosine 5'-triphosphate. GTP + S-Adenosyl-L-methionine + Reduced acceptor <=> (8S)-3',8-Cyclo-7,8-dihydroguanosine 5'-triphosphate + 5'-Deoxyadenosine + L-Methionine + Acceptor (R09394, EC 4.1.99.22). Catalysed by GTP 3',8-cyclase: moaA (CAQ16704_1434).
Step 2: (8S)-3',8-Cyclo-7,8-dihydroguanosine 5'-triphosphate => Precursor Z. (8S)-3',8-Cyclo-7,8-dihydroguanosine 5'-triphosphate + H2O <=> Precursor Z + Diphosphate (R11372, EC 4.6.1.17). Catalysed by cyclic pyranopterin monophosphate synthase: moaC (CAQ16704_0144).
Step 3: Precursor Z => Molybdopterin. Precursor Z + 2 Thiocarboxy-[sulfur-carrier protein] <=> Molybdopterin + 2 Sulfur-carrier protein (R09395, EC 2.8.1.12). Catalysed by molybdopterin synthase catalytic subunit: moaE (CAQ16704_0362).
Step 4: Molybdopterin => Adenylated molybdopterin. ATP + Molybdopterin <=> Diphosphate + Adenylated molybdopterin (R09726, EC 2.7.7.75). Catalysed by molybdopterin adenylyltransferase: mogA (CAQ16704_0845).
Step 5: Adenylated molybdopterin => Molybdoenzyme molybdenum cofactor. Adenylated molybdopterin + Molybdate <=> Molybdoenzyme molybdenum cofactor + AMP + H2O (R09735, EC 2.10.1.1). Catalysed by molybdopterin molybdotransferase: moeA2 (CAQ16704_0361), moeA1 (CAQ16704_0806).

[Menaquinone biosynthesis, modified futalosine pathway (module M00931, complete in this genome)]
Step 1: Chorismate => 3-[(1-Carboxyvinyl)oxy]benzoate. Chorismate <=> 3-[(1-Carboxyvinyl)oxy]benzoate + H2O (R10666, EC 4.2.1.151). Catalysed by chorismate dehydratase: mqnA2 (CAQ16704_1303).
Step 2: 3-[(1-Carboxyvinyl)oxy]benzoate => 6-Amino-6-deoxyfutalosine. S-Adenosyl-L-methionine + 3-[(1-Carboxyvinyl)oxy]benzoate + H2O <=> 6-Amino-6-deoxyfutalosine + L-Methionine + HCO3- (R10667, EC 2.5.1.120). Catalysed by aminodeoxyfutalosine synthase: CAQ16704_0443.
Step 3: 6-Amino-6-deoxyfutalosine => Dehypoxanthine futalosine. 6-Amino-6-deoxyfutalosine + H2O <=> Dehypoxanthine futalosine + Adenine (R10668, EC 3.2.2.30). Catalysed by adenosylhomocysteine/aminodeoxyfutalosine nucleosidase: pfs (CAQ16704_0208).
Step 4: Dehypoxanthine futalosine => Cyclic dehypoxanthine futalosine. Dehypoxanthine futalosine + S-Adenosyl-L-methionine <=> Cyclic dehypoxanthine futalosine + 5'-Deoxyadenosine + L-Methionine (R08588, EC 1.21.98.1). Catalysed by cyclic dehypoxanthinyl futalosine synthase: mqnC (CAQ16704_1170).
Step 5: Cyclic dehypoxanthine futalosine => 1,4-Dihydroxy-6-naphthoate. Cyclic dehypoxanthine futalosine <=> 1,4-Dihydroxy-6-naphthoate + Glycerone (R08589, EC 4.1.99.29). Catalysed by 5,8-dihydroxy-2-naphthoate synthase: mqnD (CAQ16704_0152).

[Adenine ribonucleotide biosynthesis, IMP => ADP,ATP (module M00049, complete in this genome)]
Step 1: IMP => N6-(1,2-Dicarboxyethyl)-AMP. GTP + IMP + L-Aspartate <=> GDP + Orthophosphate + N6-(1,2-Dicarboxyethyl)-AMP (R01135, EC 6.3.4.4). Catalysed by adenylosuccinate synthase: purA (CAQ16704_0380).
Step 2: N6-(1,2-Dicarboxyethyl)-AMP => AMP. N6-(1,2-Dicarboxyethyl)-AMP <=> Fumarate + AMP (R01083, EC 4.3.2.2). Catalysed by adenylosuccinate lyase: purB (CAQ16704_0024).
Step 3: AMP => ADP. ATP + AMP <=> 2 ADP (R00127, EC 2.7.4.3). Catalysed by adenylate kinase: adk (CAQ16704_0684).
Step 4: ADP => ATP. ATP + NDP <=> ADP + Nucleoside triphosphate (R00331, EC 2.7.4.6). Catalysed by nucleoside-diphosphate kinase: ndk.

[Riboflavin biosynthesis, plants and bacteria, GTP => riboflavin/FMN/FAD (module M00125, partly present)]
Step 1: GTP => 2,5-Diamino-6-(5-phospho-D-ribosylamino)pyrimidin-4(3H)-one. GTP + 4 H2O <=> Formate + 2,5-Diamino-6-(5-phospho-D-ribosylamino)pyrimidin-4(3H)-one + 2 Orthophosphate (R00425, EC 3.5.4.25). Catalysed by GTP cyclohydrolase II: ribA (CAQ16704_1123); 3,4-dihydroxy 2-butanone 4-phosphate synthase / GTP cyclohydrolase II: ribAB (CAQ16704_0640).
Step 2: 2,5-Diamino-6-(5-phospho-D-ribosylamino)pyrimidin-4(3H)-one => 5-Amino-6-(5'-phosphoribosylamino)uracil. 2,5-Diamino-6-(5-phospho-D-ribosylamino)pyrimidin-4(3H)-one + H2O <=> 5-Amino-6-(5'-phosphoribosylamino)uracil + Ammonia (R03459, EC 3.5.4.26). Catalysed by diaminohydroxyphosphoribosylaminopyrimidine deaminase / 5-amino-6-(5-phosphoribosylamino)uracil reductase: ribD (CAQ16704_0231).
Step 3: 5-Amino-6-(5'-phosphoribosylamino)uracil => 5-Amino-6-(5'-phospho-D-ribitylamino)uracil. 5-Amino-6-(5'-phospho-D-ribitylamino)uracil + NADP+ <=> 5-Amino-6-(5'-phosphoribosylamino)uracil + NADPH + H+ (R03458, EC 1.1.1.193). Catalysed by diaminohydroxyphosphoribosylaminopyrimidine deaminase / 5-amino-6-(5-phosphoribosylamino)uracil reductase: ribD.
Step 4: 5-Amino-6-(5'-phospho-D-ribitylamino)uracil => 5-Amino-6-(1-D-ribitylamino)uracil. Reaction R07280. No gene is listed for this step.
Step 5: New starting compound: D-Ribulose 5-phosphate => L-3,4-Dihydroxybutan-2-one 4-phosphate. D-Ribulose 5-phosphate <=> L-3,4-Dihydroxybutan-2-one 4-phosphate + Formate (R07281, EC 4.1.99.12). Catalysed by 3,4-dihydroxy 2-butanone 4-phosphate synthase / GTP cyclohydrolase II: ribAB.
Step 6: 5-Amino-6-(1-D-ribitylamino)uracil + L-3,4-Dihydroxybutan-2-one 4-phosphate => 6,7-Dimethyl-8-(D-ribityl)lumazine. 5-Amino-6-(1-D-ribitylamino)uracil + L-3,4-Dihydroxybutan-2-one 4-phosphate <=> 6,7-Dimethyl-8-(D-ribityl)lumazine + 2 H2O + Orthophosphate (R04457, EC 2.5.1.78). Catalysed by 6,7-dimethyl-8-ribityllumazine synthase: ribH (CAQ16704_0571).
Step 7: 6,7-Dimethyl-8-(D-ribityl)lumazine => Riboflavin. 2 6,7-Dimethyl-8-(D-ribityl)lumazine <=> Riboflavin + 5-Amino-6-(1-D-ribitylamino)uracil (R00066, EC 2.5.1.9). Catalysed by riboflavin synthase: ribE (CAQ16704_1093).
Step 8: Riboflavin => FMN. ATP + Riboflavin <=> ADP + FMN (R00549, EC 2.7.1.26). Catalysed by riboflavin kinase / FMN adenylyltransferase: ribF (CAQ16704_0857).
Step 9: FMN => FAD. ATP + FMN <=> Diphosphate + FAD (R00161, EC 2.7.7.2). Catalysed by riboflavin kinase / FMN adenylyltransferase: ribF.

[Pimeloyl-ACP biosynthesis, BioC-BioH pathway, malonyl-ACP => pimeloyl-ACP (module M00572, partly present)]
Step 1: Malonyl-[acyl-carrier protein] => Malonyl-[acp] methyl ester. S-Adenosyl-L-methionine + Malonyl-[acyl-carrier protein] <=> S-Adenosyl-L-homocysteine + Malonyl-[acp] methyl ester (R09543, EC 2.1.1.197). Catalysed by malonyl-CoA O-methyltransferase: bioC (CAQ16704_1392).
Step 2: Malonyl-[acp] methyl ester => 3-Ketoglutaryl-[acp] methyl ester. Malonyl-[acp] methyl ester + Malonyl-[acyl-carrier protein] <=> 3-Ketoglutaryl-[acp] methyl ester + CO2 + Acyl-carrier protein (R10115, EC 2.3.1.179). Catalysed by 3-oxoacyl-[acyl-carrier-protein] synthase II: fabF (CAQ16704_0297).
Step 3: 3-Ketoglutaryl-[acp] methyl ester => 3-Hydroxyglutaryl-[acp] methyl ester. 3-Ketoglutaryl-[acp] methyl ester + NADPH + H+ <=> 3-Hydroxyglutaryl-[acp] methyl ester + NADP+ (R10116, EC 1.1.1.100). Catalysed by 3-oxoacyl-[acyl-carrier protein] reductase: fabG (CAQ16704_0280).
Step 4: 3-Hydroxyglutaryl-[acp] methyl ester => Enoylglutaryl-[acp] methyl ester. 3-Hydroxyglutaryl-[acp] methyl ester <=> Enoylglutaryl-[acp] methyl ester + H2O (R10117, EC 4.2.1.59). Catalysed by 3-hydroxyacyl-[acyl-carrier-protein] dehydratase: fabZ (CAQ16704_1408).
Step 5: Enoylglutaryl-[acp] methyl ester => Glutaryl-[acp] methyl ester. Reaction R10118. No gene is listed for this step.
Step 6: Glutaryl-[acp] methyl ester => 3-Ketopimeloyl-[acp] methyl ester. Glutaryl-[acp] methyl ester + Malonyl-[acyl-carrier protein] <=> 3-Ketopimeloyl-[acp] methyl ester + CO2 + Acyl-carrier protein (R10119, EC 2.3.1.179). Catalysed by 3-oxoacyl-[acyl-carrier-protein] synthase II: fabF.
Step 7: 3-Ketopimeloyl-[acp] methyl ester => 3-Hydroxypimeloyl-[acp] methyl ester. 3-Ketopimeloyl-[acp] methyl ester + NADPH + H+ <=> 3-Hydroxypimeloyl-[acp] methyl ester + NADP+ (R10120, EC 1.1.1.100). Catalysed by 3-oxoacyl-[acyl-carrier protein] reductase: fabG.
Step 8: 3-Hydroxypimeloyl-[acp] methyl ester => Enoylpimeloyl-[acp] methyl ester. 3-Hydroxypimeloyl-[acp] methyl ester <=> Enoylpimeloyl-[acp] methyl ester + H2O (R10121, EC 4.2.1.59). Catalysed by 3-hydroxyacyl-[acyl-carrier-protein] dehydratase: fabZ.
Step 9: Enoylpimeloyl-[acp] methyl ester => Pimeloyl-[acyl-carrier protein] methyl ester. Reaction R10122. No gene is listed for this step.
Step 10: Pimeloyl-[acyl-carrier protein] methyl ester => Pimeloyl-[acyl-carrier protein]. Pimeloyl-[acyl-carrier protein] methyl ester + H2O <=> Pimeloyl-[acyl-carrier protein] + Methanol (R09725, EC 3.1.1.85). Catalysed by pimeloyl-[acyl-carrier protein] methyl ester esterase: CAQ16704_1393.

[De novo pyrimidine biosynthesis, glutamine (+ PRPP) => UMP (module M00051, partly present)]
Step 1: L-Glutamine => Carbamoyl phosphate. 2 ATP + L-Glutamine + HCO3- + H2O <=> 2 ADP + Orthophosphate + L-Glutamate + Carbamoyl phosphate (R00575, EC 6.3.5.5). Catalysed by carbamoyl-phosphate synthase large subunit: carB (CAQ16704_1403); carbamoyl-phosphate synthase small subunit: carA (CAQ16704_0384).
Step 2: Carbamoyl phosphate => N-Carbamoyl-L-aspartate. Carbamoyl phosphate + L-Aspartate <=> Orthophosphate + N-Carbamoyl-L-aspartate (R01397, EC 2.1.3.2). Catalysed by aspartate carbamoyltransferase catalytic subunit: pyrB (CAQ16704_1040).
Step 3: N-Carbamoyl-L-aspartate => (S)-Dihydroorotate. (S)-Dihydroorotate + H2O <=> N-Carbamoyl-L-aspartate (R01993, EC 3.5.2.3). Catalysed by dihydroorotase: pyrC (CAQ16704_0040), pyrC2 (CAQ16704_1227).
Step 4: (S)-Dihydroorotate => Orotate. (S)-Dihydroorotate + Quinone <=> Orotate + Hydroquinone (R01868, EC 1.3.5.2). Catalysed by dihydroorotate dehydrogenase: pyrD (CAQ16704_0664).
Step 5: Orotate + 5-Phospho-alpha-D-ribose 1-diphosphate => Orotidine 5'-phosphate. Orotidine 5'-phosphate + Diphosphate <=> Orotate + 5-Phospho-alpha-D-ribose 1-diphosphate (R01870, EC 2.4.2.10). Catalysed by orotate phosphoribosyltransferase: pyrE (CAQ16704_1511).
Step 6: Orotidine 5'-phosphate => UMP. Orotidine 5'-phosphate <=> UMP + CO2 (R00965, EC 4.1.1.23). Catalysed by orotidine-5'-phosphate decarboxylase: pyrF (CAQ16704_0573).

[Pyridoxal phosphate biosynthesis, erythrose-4P => pyridoxal-P (module M00124, partly present)]
Step 1: D-Erythrose 4-phosphate <=> 4-Phospho-D-erythronate. Reaction R01825. No gene is listed for this step.
Step 2: 4-Phospho-D-erythronate <=> 2-Oxo-3-hydroxy-4-phosphobutanoate. Reaction R04210. No gene is listed for this step.
Step 3: 2-Oxo-3-hydroxy-4-phosphobutanoate <=> O-Phospho-4-hydroxy-L-threonine. O-Phospho-4-hydroxy-L-threonine + 2-Oxoglutarate <=> 2-Oxo-3-hydroxy-4-phosphobutanoate + L-Glutamate (R05085, EC 2.6.1.52). Catalysed by phosphoserine aminotransferase: serC (CAQ16704_1356).
Step 4: O-Phospho-4-hydroxy-L-threonine => 2-Amino-3-oxo-4-phosphonooxybutyrate. O-Phospho-4-hydroxy-L-threonine + NAD+ <=> 2-Amino-3-oxo-4-phosphonooxybutyrate + NADH + H+ (R05681, EC 1.1.1.262). Catalysed by 4-hydroxythreonine-4-phosphate dehydrogenase: pdxA (CAQ16704_0918).
Step 5: 2-Amino-3-oxo-4-phosphonooxybutyrate => 3-Amino-2-oxopropyl phosphate. 2-Amino-3-oxo-4-phosphonooxybutyrate <=> 3-Amino-2-oxopropyl phosphate + CO2 (R07406, EC 1.1.1.262). Catalysed by 4-hydroxythreonine-4-phosphate dehydrogenase: pdxA.
Step 6: 3-Amino-2-oxopropyl phosphate => Pyridoxine phosphate. 3-Amino-2-oxopropyl phosphate + 1-Deoxy-D-xylulose 5-phosphate <=> Pyridoxine phosphate + Orthophosphate + 2 H2O (R05838, EC 2.6.99.2). Catalysed by pyridoxine 5-phosphate synthase: pdxJ (CAQ16704_0919).
Step 7: Pyridoxine phosphate => Pyridoxal phosphate. Reaction R00278. No gene is listed for this step.

[C1-unit interconversion, prokaryotes (module M00140, partly present)]
Step 1: Tetrahydrofolate => 5,10-Methylenetetrahydrofolate. 5,10-Methylenetetrahydrofolate + Glycine + H2O <=> Tetrahydrofolate + L-Serine (R00945, EC 2.1.2.1). Catalysed by glycine hydroxymethyltransferase: glyA (CAQ16704_0509).
Step 2: 5,10-Methylenetetrahydrofolate <=> 5,10-Methenyltetrahydrofolate. 5,10-Methylenetetrahydrofolate + NADP+ <=> 5,10-Methenyltetrahydrofolate + NADPH (R01220, EC 1.5.1.5). Catalysed by methylenetetrahydrofolate dehydrogenase (NADP+) / methenyltetrahydrofolate cyclohydrolase: folD (CAQ16704_0615).
Step 3: 5,10-Methenyltetrahydrofolate <=> 10-Formyltetrahydrofolate. 5,10-Methenyltetrahydrofolate + H2O <=> 10-Formyltetrahydrofolate + H+ (R01655, EC 3.5.4.9). Catalysed by methylenetetrahydrofolate dehydrogenase (NADP+) / methenyltetrahydrofolate cyclohydrolase: folD.
Step 4: 10-Formyltetrahydrofolate => Tetrahydrofolate. Reaction R00943. No gene is listed for this step.

[Thiamine biosynthesis, archaea, AIR (+ NAD+) => TMP/TPP (module M00896, partly present)]
Step 1: Glycine + NAD+ => ADP-5-ethyl-4-methylthiazole-2-carboxylate. Reaction R12026. No gene is listed for this step.
Step 2: ADP-5-ethyl-4-methylthiazole-2-carboxylate => 2-(2-Carboxy-4-methylthiazol-5-yl)ethyl phosphate. Reaction R10711. No gene is listed for this step.
Step 3: New starting compound: Aminoimidazole ribotide => 4-Amino-2-methyl-5-(phosphooxymethyl)pyrimidine. Reaction R03472. No gene is listed for this step.
Step 4: 4-Amino-2-methyl-5-(phosphooxymethyl)pyrimidine => 4-Amino-5-hydroxymethyl-2-methylpyrimidine diphosphate. ATP + 4-Amino-2-methyl-5-(phosphooxymethyl)pyrimidine <=> ADP + 4-Amino-5-hydroxymethyl-2-methylpyrimidine diphosphate (R04509, EC 2.7.4.7). Catalysed by hydroxymethylpyrimidine/phosphomethylpyrimidine kinase: thiD (CAQ16704_1118).
Step 5: 4-Amino-5-hydroxymethyl-2-methylpyrimidine diphosphate + 2-(2-Carboxy-4-methylthiazol-5-yl)ethyl phosphate => Thiamin monophosphate. 4-Amino-5-hydroxymethyl-2-methylpyrimidine diphosphate + 2-(2-Carboxy-4-methylthiazol-5-yl)ethyl phosphate <=> Thiamin monophosphate + Diphosphate + CO2 (R10712, EC 2.5.1.3). Catalysed by thiamine-phosphate pyrophosphorylase: thiE (CAQ16704_1116).
Step 6: Thiamin monophosphate => Thiamin diphosphate. ATP + Thiamin monophosphate <=> ADP + Thiamin diphosphate (R00617, EC 2.7.4.16). Catalysed by thiamine-monophosphate kinase: thiL (CAQ16704_0420).

[Further reactions]
- Sulfur-carrier protein => Adenylyl-[sulfur-carrier protein]. Sulfur-carrier protein + ATP <=> Adenylyl-[sulfur-carrier protein] + Diphosphate (R07459, EC 2.7.7.73). Catalysed by sulfur carrier protein ThiS adenylyltransferase: thiF (CAQ16704_1141).
- Demethylmenaquinol => Menaquinol. Demethylmenaquinol + S-Adenosyl-L-methionine <=> Menaquinol + S-Adenosyl-L-homocysteine (R09736, EC 2.1.1.163). Catalysed by demethylmenaquinone methyltransferase / 2-methoxy-6-polyprenyl-1,4-benzoquinol methylase: ubiE (CAQ16704_1358).
- 4-Hydroxybenzoate + all-trans-Polyprenyl diphosphate => 4-Hydroxy-3-polyprenylbenzoate. all-trans-Polyprenyl diphosphate + 4-Hydroxybenzoate <=> 4-Hydroxy-3-polyprenylbenzoate + Diphosphate (R05000, EC 2.5.1.39). Catalysed by 4-hydroxybenzoate polyprenyltransferase: ubiA (CAQ16704_1437).
- 4-Hydroxy-3-polyprenylbenzoate => 2-Polyprenylphenol. 2-Polyprenylphenol + CO2 <=> 4-Hydroxy-3-polyprenylbenzoate (R04985, EC 4.1.1.98). Catalysed by 4-hydroxy-3-polyprenylbenzoate decarboxylase: menA (CAQ16704_0774); flavin prenyltransferase: ubiX (CAQ16704_0799).
- 2-Methoxy-6-all-trans-polyprenyl-1,4-benzoquinol => 5-Methoxy-2-methyl-3-(all-trans-polyprenyl)benzene-1,4-diol. S-Adenosyl-L-methionine + 2-Methoxy-6-all-trans-polyprenyl-1,4-benzoquinol <=> S-Adenosyl-L-homocysteine + 5-Methoxy-2-methyl-3-(all-trans-polyprenyl)benzene-1,4-diol (R09737, EC 2.1.1.201). Catalysed by demethylmenaquinone methyltransferase / 2-methoxy-6-polyprenyl-1,4-benzoquinol methylase: ubiE.
- Coproporphyrin III => Fe-coproporphyrin III. Fe-coproporphyrin III + 2 H+ <=> Coproporphyrin III + Fe2+ (R11329, EC 4.99.1.9). Catalysed by protoporphyrin/coproporphyrin ferrochelatase: hemH.
- Nicotinate D-ribonucleotide => Deamino-NAD+. ATP + Nicotinate D-ribonucleotide <=> Diphosphate + Deamino-NAD+ (R03005, EC 2.7.7.18). Catalysed by nicotinate-nucleotide adenylyltransferase: nadD (CAQ16704_0434).
- Deamino-NAD+ => NAD+. ATP + Deamino-NAD+ + Ammonia <=> AMP + Diphosphate + NAD+ (R00189, EC 6.3.1.5). Catalysed by NAD+ synthase: nadE (CAQ16704_0883).
- 7,8-Dihydroneopterin => 6-(Hydroxymethyl)-7,8-dihydropterin. 7,8-Dihydroneopterin <=> Glycolaldehyde + 6-(Hydroxymethyl)-7,8-dihydropterin (R03504, EC 4.1.2.25). Catalysed by 7,8-dihydroneopterin aldolase/epimerase/oxygenase: folB (CAQ16704_0176).
- 6-(Hydroxymethyl)-7,8-dihydropterin => Dihydropteroate. 6-(Hydroxymethyl)-7,8-dihydropterin + 4-Aminobenzoate <=> Dihydropteroate + H2O (R03066, EC 2.5.1.15). Catalysed by dihydropteroate synthase: folP (CAQ16704_0860).
- 6-Hydroxymethyl-7,8-dihydropterin diphosphate => Dihydropteroate. 6-Hydroxymethyl-7,8-dihydropterin diphosphate + 4-Aminobenzoate <=> Diphosphate + Dihydropteroate (R03067, EC 2.5.1.15). Catalysed by dihydropteroate synthase: folP.
- Dihydropteroate => Dihydrofolate. ATP + Dihydropteroate + L-Glutamate <=> ADP + Orthophosphate + Dihydrofolate (R02237, EC 6.3.2.12, 6.3.2.17). Catalysed by dihydrofolate synthase / folylpolyglutamate synthase: folC (CAQ16704_1029).
- D-Glucose 1-phosphate => UDP-glucose. UTP + D-Glucose 1-phosphate <=> Diphosphate + UDP-glucose (R00289, EC 2.7.7.9). Catalysed by UTP--glucose-1-phosphate uridylyltransferase: galU (CAQ16704_0260).
- 6-Amino-6-deoxyfutalosine => Futalosine. 6-Amino-6-deoxyfutalosine + H2O <=> Futalosine + Ammonia (R10695, EC 3.5.4.40). Catalysed by aminodeoxyfutalosine deaminase: CAQ16704_0233.
- L-Valine <=> 3-Methyl-2-oxobutanoic acid. L-Valine + 2-Oxoglutarate <=> 3-Methyl-2-oxobutanoic acid + L-Glutamate (R01214, EC 2.6.1.42). Catalysed by branched-chain amino acid aminotransferase: ilvE (CAQ16704_1412).
- 8-Amino-7-(carboxyamino)nonanoate => Dethiobiotin. 8-Amino-7-(carboxyamino)nonanoate + ATP <=> Dethiobiotin + ADP + Orthophosphate (R12934, EC 6.3.3.3). Catalysed by dethiobiotin synthetase: bioD.
- Chorismate => 4-Amino-4-deoxychorismate. Chorismate + L-Glutamine <=> 4-Amino-4-deoxychorismate + L-Glutamate (R01716, EC 2.6.1.85). Catalysed by para-aminobenzoate synthetase component II: pabA (CAQ16704_0974); para-aminobenzoate synthetase / 4-amino-4-deoxychorismate lyase: pabB (CAQ16704_0973).
- 4-Amino-4-deoxychorismate => 4-Aminobenzoate. 4-Amino-4-deoxychorismate <=> 4-Aminobenzoate + Pyruvate (R05553, EC 4.1.3.38). Catalysed by para-aminobenzoate synthetase / 4-amino-4-deoxychorismate lyase: pabB.
- GTP => 7,8-Dihydroneopterin 3'-triphosphate. GTP + H2O <=> 7,8-Dihydroneopterin 3'-triphosphate + Formate (R00424, EC 3.5.4.16). Catalysed by GTP cyclohydrolase IA: folE (CAQ16704_1483); GTP cyclohydrolase I: CAQ16704_0993.
- 7,8-Dihydroneopterin 3'-triphosphate => 6-Pyruvoyltetrahydropterin. 7,8-Dihydroneopterin 3'-triphosphate <=> 6-Pyruvoyltetrahydropterin + Triphosphate (R04286, EC 4.2.3.12). Catalysed by 6-pyruvoyltetrahydropterin/6-carboxytetrahydropterin synthase: queD (CAQ16704_1432).
- 4-Methyl-5-(2-phosphooxyethyl)thiazole + 4-Amino-5-hydroxymethyl-2-methylpyrimidine diphosphate => Thiamin monophosphate. 4-Amino-5-hydroxymethyl-2-methylpyrimidine diphosphate + 4-Methyl-5-(2-phosphooxyethyl)thiazole <=> Diphosphate + Thiamin monophosphate (R03223, EC 2.5.1.3). Catalysed by thiamine-phosphate pyrophosphorylase: thiE.
- NAD+ => NADP+. ATP + NAD+ <=> ADP + NADP+ (R00104, EC 2.7.1.23). Catalysed by NAD+ kinase: ppnK (CAQ16704_0686).
- Tetrahydrofolate <=> THF-L-glutamate. ATP + Tetrahydrofolate + L-Glutamate <=> ADP + Orthophosphate + THF-L-glutamate (R00942, EC 6.3.2.17). Catalysed by dihydrofolate synthase / folylpolyglutamate synthase: folC.
- 4-Amino-5-hydroxymethyl-2-methylpyrimidine => 4-Amino-2-methyl-5-(phosphooxymethyl)pyrimidine. ATP + 4-Amino-5-hydroxymethyl-2-methylpyrimidine <=> ADP + 4-Amino-2-methyl-5-(phosphooxymethyl)pyrimidine (R03471, EC 2.7.1.49). Catalysed by hydroxymethylpyrimidine/phosphomethylpyrimidine kinase: thiD.
- 5-(2-Hydroxyethyl)-4-methylthiazole => 4-Methyl-5-(2-phosphooxyethyl)thiazole. ATP + 5-(2-Hydroxyethyl)-4-methylthiazole <=> ADP + 4-Methyl-5-(2-phosphooxyethyl)thiazole (R04448, EC 2.7.1.50). Catalysed by hydroxyethylthiazole kinase: thiM (CAQ16704_1117).
- L-Methionine => S-Adenosyl-L-methionine. Orthophosphate + Diphosphate + S-Adenosyl-L-methionine <=> ATP + L-Methionine + H2O (R00177, EC 2.5.1.6). Catalysed by S-adenosylmethionine synthetase: metK (CAQ16704_1038).
- Nicotinamide => Nicotinate. Nicotinamide + H2O <=> Nicotinate + Ammonia (R01268, EC 3.5.1.19). Catalysed by nicotinamidase/pyrazinamidase: pncA (CAQ16704_0210).
- Nicotinate => Nicotinate D-ribonucleotide. Nicotinate D-ribonucleotide + Diphosphate + ADP + Orthophosphate <=> Nicotinate + 5-Phospho-alpha-D-ribose 1-diphosphate + ATP + H2O + H+ (R01724, EC 6.3.4.21). Catalysed by nicotinate phosphoribosyltransferase: pncB (CAQ16704_1201).
- L-Cysteine => [Enzyme]-S-sulfanylcysteine. [Enzyme]-cysteine + L-Cysteine <=> [Enzyme]-S-sulfanylcysteine + L-Alanine (R07460, EC 2.8.1.7). Catalysed by cysteine desulfurase: iscS (CAQ16704_1488).
- THF-polyglutamate <=> THF-polyglutamate. ATP + THF-polyglutamate(n) + L-Glutamate <=> ADP + Orthophosphate + THF-polyglutamate(n+1) (R04241, EC 6.3.2.17). Catalysed by dihydrofolate synthase / folylpolyglutamate synthase: folC.

[Other genes on the map]
- folK (CAQ16704_0236): 2-amino-4-hydroxy-6-hydroxymethyldihydropteridine pyrophosphokinase [K00950; EC 2.7.6.3]

[Modules complete in this genome]
- Adenine ribonucleotide biosynthesis, IMP => ADP,ATP (M00049)
- Pyrimidine ribonucleotide biosynthesis, UMP => UDP/UTP,CDP/CTP (M00052)
- Coenzyme A biosynthesis, pantothenate => CoA (M00120)
- Heme biosynthesis, plants and bacteria, glutamate => heme (M00121)
- Biotin biosynthesis, pimeloyl-ACP/CoA => biotin (M00123)
- Molybdenum cofactor biosynthesis, GTP => molybdenum cofactor (M00880)
- Menaquinone biosynthesis, modified futalosine pathway (M00931)
